Dialister invisus DSM 15470 (cgj-tang/MAMBO_MCMC_run): Fatty acid synthesis
Organism: Dialister invisus DSM 15470
69 reactions and 6 genes.
The model file names no subsystems; reactions are grouped by the subsystem or pathway that their identifiers have in BiGG, VMH, KEGG or MetaCyc, so a group may be only a fragment of its pathway.

- 2-methylcrotonoyl-CoA(4-) + H2O ⇌ (2S,3S)-3-hydroxy-2-methylbutanoyl-CoA(4-) in the cytosol. 2-Methylprop-2-enoyl-CoA (2-Methylbut-2-enoyl-CoA) (EC 4.2.1.17), encoded by g.2571.peg.1137 [g151].
- ATP + CoA + Fatty acid (Anteiso-C15:0) ⇌ fa4coa,Anteiso-C15:0 CoA Anteisopentadecanoyl-CoA + AMP + Diphosphate in the cytosol. fatty-acid--CoA ligase (ANTEISO15) (EC 6.2.1.3), encoded by g.2571.peg.947 [g15].
- ATP + CoA + Fatty acid (Anteiso-C17:0) ⇌ fa12coa,Anteiso-C17:0 CoA Anteisoheptadecanoyl-CoA + AMP + Diphosphate in the cytosol. fatty-acid--CoA ligase (ANTEISO17) (EC 6.2.1.3), encoded by g.2571.peg.947 [g15].
- ATP + CoA + Fatty acid (Iso-C14:0) ⇌ AMP + fa1coa,Iso-C14:0 CoA Isotetradecanoyl-CoA + Diphosphate in the cytosol. fatty-acid--CoA ligase (ISO14) (EC 6.2.1.3), encoded by g.2571.peg.947 [g15].
- ATP + CoA + Fatty acid (Iso-C15:0) ⇌ AMP + fa3coa,Iso-C15:0 CoA Isopentadecanoyl-CoA + Diphosphate in the cytosol. fatty-acid--CoA ligase (ISO15) (EC 6.2.1.3), encoded by g.2571.peg.947 [g15].
- ATP + CoA + Fatty acid (iso-C16:0) ⇌ AMP + fa6coa,Iso-C16:0 CoA Isohexadecanoyl-CoA + Diphosphate in the cytosol. fatty-acid--CoA ligase (ISO16) (EC 6.2.1.3), encoded by g.2571.peg.947 [g15].
- ATP + CoA + Fatty acid (Iso-C17:0) ⇌ AMP + fa11coa, Iso-C17:0 CoA Isoheptadecanoyl-CoA + Diphosphate in the cytosol. fatty-acid--CoA ligase (ISO17) (EC 6.2.1.3), encoded by g.2571.peg.947 [g15].
- 10-methyl-3-hydroxy-dodecanoyl-ACP → 10-methyl-trans-dodec-2-enoyl-ACP + H2O in the cytosol. 10-methyl-3-hydroxy-dodecanoyl-ACP hydro-lyase (EC 4.2.1.59), encoded by Unknown [g8].
- 10-methyl-trans-dodec-2-enoyl-ACP + H+ + NADPH → 10-methyl-dodecanoyl-ACP + NADP+ in the cytosol. 10mtddec2eACP[c][e]:nad[c]P+ oxidoreductase (A-specific) (EC 1.3.1.10), encoded by Unknown [g8].
- 10-methyl-dodecanoyl-ACP + H+ + Malonyl-[acyl-carrier protein] → 12-methyl-3-oxo-tetra-decanoyl-ACP + acyl carrier protein + CO2 in the cytosol. 10-methyl-dodecanoyl-ACPmalonyl-[acyl-carrier-protein] C-acyltransferase (decarboxylating) (EC 2.3.1.41), encoded by g.2571.peg.1775 [g11] and g.2571.peg.1074 [g10].
- 12-methyl-3-oxo-tetra-decanoyl-ACP + H+ + NADPH ⇌ 12-methyl-3-hydroxy-tetra-decanoyl-ACP + NADP+ in the cytosol. 12-methyl-3-oxo-tetra-decanoyl-ACPNADP+ oxidoreductase (EC 1.1.1.100), encoded by g.2571.peg.1118 [g9].
- 12-methyl-3-hydroxy-tetra-decanoyl-ACP → 12-methyl-trans-tetra-dec-2-enoyl-ACP + H2O in the cytosol. 12-methyl-3-hydroxy-tetra-decanoyl-ACP hydro-lyase (EC 4.2.1.59), encoded by Unknown [g8].
- 12-methyl-trans-tetra-dec-2-enoyl-ACP + H+ + NADPH → 12-methyl-tetra-decanoyl-ACP + NADP+ in the cytosol. 12mtmrs2eACP[c][e]:nad[c]P+ oxidoreductase (A-specific) (EC 1.3.1.10), encoded by Unknown [g8].
- 12-methyl-tetra-decanoyl-ACP + H+ + Malonyl-[acyl-carrier protein] → 14-methyl-3-oxo-hexa-decanoyl-ACP + acyl carrier protein + CO2 in the cytosol. 12-methyl-tetra-decanoyl-ACPmalonyl-[acyl-carrier-protein] C-acyltransferase (decarboxylating) (EC 2.3.1.41), encoded by g.2571.peg.1074 [g10] and g.2571.peg.1775 [g11].
- 14-methyl-3-oxo-hexa-decanoyl-ACP + H+ + NADPH ⇌ 14-methyl-3-hydroxy-hexa-decanoyl-ACP + NADP+ in the cytosol. 14-methyl-3-oxo-hexa-decanoyl-ACPNADP+ oxidoreductase (EC 1.1.1.100), encoded by g.2571.peg.1118 [g9].
- 14-methyl-3-hydroxy-hexa-decanoyl-ACP → 14-methyl-trans-hexa-dec-2-enoyl-ACP + H2O in the cytosol. 14-methyl-3-hydroxy-hexa-decanoyl-ACP hydro-lyase (EC 4.2.1.59), encoded by Unknown [g8].
- 14-methyl-trans-hexa-dec-2-enoyl-ACP + H+ + NADPH → 14-methyl-hexa-decanoyl-ACP + NADP+ in the cytosol. 14mtpalm2eACP[c][e]:nad[c]P+ oxidoreductase (A-specific) (EC 1.3.1.10), encoded by Unknown [g8].
- acyl carrier protein + CO2 + H2O + Myristoyl-ACP (n-C14:0ACP) + 2 NADP+ → Dodecanoyl-ACP (n-C12:0ACP) + 3 H+ + Malonyl-[acyl-carrier protein] + 2 NADPH in the cytosol. Fatty-acyl-ACP synthase (n-C14:0ACP), reversed, encoded by Unknown [g8].
- 10-methyl-undecanoyl-ACP + H+ + Malonyl-[acyl-carrier protein] → 12-methyl-3-oxo-tridecanoyl-ACP + acyl carrier protein + CO2 in the cytosol. 10-methyl-undecanoyl-ACPmalonyl-[acyl-carrier-protein] C-acyltransferase (decarboxylating) (EC 2.3.1.41), encoded by g.2571.peg.1775 [g11] and g.2571.peg.1074 [g10].
- 12-methyl-3-oxo-tridecanoyl-ACP + H+ + NADPH ⇌ 12-methyl-3-hydroxy-tridecanoyl-ACP + NADP+ in the cytosol. 12-methyl-3-oxo-tridecanoyl-ACPNADP+ oxidoreductase (EC 1.1.1.100), encoded by g.2571.peg.1118 [g9].
- 11-methyl-dodecanoyl-ACP + H+ + Malonyl-[acyl-carrier protein] → 13-methyl-3-oxo-tetra-decanoyl-ACP + acyl carrier protein + CO2 in the cytosol. 11-methyl-dodecanoyl-ACPmalonyl-[acyl-carrier-protein] C-acyltransferase (decarboxylating) (EC 2.3.1.41), encoded by g.2571.peg.1074 [g10] and g.2571.peg.1775 [g11].
- 13-methyl-3-oxo-tetra-decanoyl-ACP + H+ + NADPH ⇌ 13-methyl-3-hydroxy-tetra-decanoyl-ACP + NADP+ in the cytosol. 13-methyl-3-oxo-tetra-decanoyl-ACPNADP+ oxidoreductase (EC 1.1.1.100), encoded by g.2571.peg.1118 [g9].
- 13-methyl-3-hydroxy-tetra-decanoyl-ACP → 13-methyl-trans-tetra-dec-2-enoyl-ACP + H2O in the cytosol. 13-methyl-3-hydroxy-tetra-decanoyl-ACP hydro-lyase (EC 4.2.1.59), encoded by Unknown [g8].
- 13-methyl-trans-tetra-dec-2-enoyl-ACP + H+ + NADPH → 13-methyl-tetra-decanoyl-ACP + NADP+ in the cytosol. 13mtmrs2eACP[c][e]:nad[c]P+ oxidoreductase (A-specific) (EC 1.3.1.10), encoded by Unknown [g8].
- 13-methyl-tetra-decanoyl-ACP + H+ + Malonyl-[acyl-carrier protein] → 15-methyl-3-oxo-hexa-decanoyl-ACP + acyl carrier protein + CO2 in the cytosol. 13-methyl-tetra-decanoyl-ACPmalonyl-[acyl-carrier-protein] C-acyltransferase (decarboxylating) (EC 2.3.1.41), encoded by g.2571.peg.1775 [g11] and g.2571.peg.1074 [g10].
- 15-methyl-3-oxo-hexa-decanoyl-ACP + H+ + NADPH ⇌ 15-methyl-3-hydroxy-hexa-decanoyl-ACP + NADP+ in the cytosol. 15-methyl-3-oxo-hexa-decanoyl-ACPNADP+ oxidoreductase (EC 1.1.1.100), encoded by g.2571.peg.1118 [g9].
- 15-methyl-3-hydroxy-hexa-decanoyl-ACP → 15-methyl-trans-hexa-dec-2-enoyl-ACP + H2O in the cytosol. 15-methyl-3-hydroxy-hexa-decanoyl-ACP hydro-lyase (EC 4.2.1.59), encoded by Unknown [g8].
- 15-methyl-trans-hexa-dec-2-enoyl-ACP + H+ + NADPH → 15-methyl-hexa-decanoyl-ACP + NADP+ in the cytosol. 15mtpalm2eACP[c][e]:nad[c]P+ oxidoreductase (A-specific) (EC 1.3.1.10), encoded by Unknown [g8].
- 12-methyl-tridecanoyl-ACP + H+ + Malonyl-[acyl-carrier protein] → 14-methyl-3-oxo-pentadecanoyl-ACP + acyl carrier protein + CO2 in the cytosol. 12-methyl-tridecanoyl-ACPmalonyl-[acyl-carrier-protein] C-acyltransferase (decarboxylating) (EC 2.3.1.41), encoded by g.2571.peg.1775 [g11] and g.2571.peg.1074 [g10].
- 14-methyl-3-oxo-pentadecanoyl-ACP + H+ + NADPH ⇌ 14-methyl-3-hydroxy-pentadecanoyl-ACP + NADP+ in the cytosol. 14-methyl-3-oxo-pentadecanoyl-ACPNADP+ oxidoreductase (EC 1.1.1.100), encoded by g.2571.peg.1118 [g9].
- 2-methylpropionyl-ACP,isobutyryl-ACP + H+ + Malonyl-[acyl-carrier protein] → 4-methyl-3-oxo-pentanoyl-ACP + acyl carrier protein + CO2 in the cytosol. 2-methylpropionyl-ACPmalonyl-[acyl-carrier-protein] C-acyltransferase (decarboxylating) (EC 2.3.1.41), encoded by g.2571.peg.1074 [g10] and g.2571.peg.1775 [g11].
- 4-methyl-3-oxo-pentanoyl-ACP + H+ + NADPH ⇌ 4-methyl-3-hydroxy-pentanoyl-ACP + NADP+ in the cytosol. 4-methyl-3-oxo-pentanoyl-ACPNADP+ oxidoreductase (EC 1.1.1.100), encoded by g.2571.peg.1118 [g9].
- 3-methylbutanoyl-ACP,isovaleryl-ACP + H+ + Malonyl-[acyl-carrier protein] → 5-methyl-3-oxo-hexanoyl-ACP + acyl carrier protein + CO2 in the cytosol. 3-methylbutanoyl-ACPmalonyl-[acyl-carrier-protein] C-acyltransferase (decarboxylating) (EC 2.3.1.41), encoded by g.2571.peg.1074 [g10] and g.2571.peg.1775 [g11].
- 5-methyl-3-oxo-hexanoyl-ACP + H+ + NADPH ⇌ 5-methyl-3-hydroxy-hexanoyl-ACP + NADP+ in the cytosol. 5-methyl-3-oxo-hexanoyl-ACPNADP+ oxidoreductase (EC 1.1.1.100), encoded by g.2571.peg.1118 [g9].
- 5-methyl-3-hydroxy-hexanoyl-ACP → 5-methyl-trans-hex-2-enoyl-ACP + H2O in the cytosol. 5-methyl-3-hydroxy-hexanoyl-ACP hydro-lyase (EC 4.2.1.59), encoded by Unknown [g8].
- 5-methyl-trans-hex-2-enoyl-ACP + H+ + NADPH → 5-methyl-hexanoyl-ACP + NADP+ in the cytosol. 5mthex2eACP[c][e]:nad[c]P+ oxidoreductase (A-specific) (EC 1.3.1.10), encoded by Unknown [g8].
- 5-methyl-hexanoyl-ACP + H+ + Malonyl-[acyl-carrier protein] → 7-methyl-3-oxo-octanoyl-ACP + acyl carrier protein + CO2 in the cytosol. 5-methyl-hexanoyl-ACPmalonyl-[acyl-carrier-protein] C-acyltransferase (decarboxylating) (EC 2.3.1.41), encoded by g.2571.peg.1074 [g10] and g.2571.peg.1775 [g11].
- 7-methyl-3-oxo-octanoyl-ACP + H+ + NADPH ⇌ 7-methyl-3-hydroxy-octanoyl-ACP + NADP+ in the cytosol. 7-methyl-3-oxo-octanoyl-ACPNADP+ oxidoreductase (EC 1.1.1.100), encoded by g.2571.peg.1118 [g9].
- 7-methyl-3-hydroxy-octanoyl-ACP → 7-methyl-trans-oct-2-enoyl-ACP + H2O in the cytosol. 7-methyl-3-hydroxy-octanoyl-ACP hydro-lyase (EC 4.2.1.59), encoded by Unknown [g8].
- 7-methyl-trans-oct-2-enoyl-ACP + H+ + NADPH → 7-methyl-octanoyl-ACP + NADP+ in the cytosol. 7mtoct2eACP[c][e]:nad[c]P+ oxidoreductase (A-specific) (EC 1.3.1.10), encoded by Unknown [g8].
- 7-methyl-octanoyl-ACP + H+ + Malonyl-[acyl-carrier protein] → 9-methyl-3-oxo-decanoyl-ACP + acyl carrier protein + CO2 in the cytosol. 7-methyl-octanoyl-ACPmalonyl-[acyl-carrier-protein] C-acyltransferase (decarboxylating) (EC 2.3.1.41), encoded by g.2571.peg.1775 [g11] and g.2571.peg.1074 [g10].
- 9-methyl-3-oxo-decanoyl-ACP + H+ + NADPH ⇌ 9-methyl-3-hydroxy-decanoyl-ACP + NADP+ in the cytosol. 9-methyl-3-oxo-decanoyl-ACPNADP+ oxidoreductase (EC 1.1.1.100), encoded by g.2571.peg.1118 [g9].
- 9-methyl-3-hydroxy-decanoyl-ACP → 9-methyl-trans-dec-2-enoyl-ACP + H2O in the cytosol. 9-methyl-3-hydroxy-decanoyl-ACP hydro-lyase (EC 4.2.1.59), encoded by Unknown [g8].
- 9-methyl-trans-dec-2-enoyl-ACP + H+ + NADPH → 9-methyl-decanoyl-ACP + NADP+ in the cytosol. 9mtdec2eACP[c][e]:nad[c]P+ oxidoreductase (A-specific (EC 1.3.1.10), encoded by Unknown [g8].
- 9-methyl-decanoyl-ACP + H+ + Malonyl-[acyl-carrier protein] → 11-methyl-3-oxo-dodecanoyl-ACP + acyl carrier protein + CO2 in the cytosol. 9-methyl-decanoyl-ACPmalonyl-[acyl-carrier-protein] C-acyltransferase (decarboxylating) (EC 2.3.1.41), encoded by g.2571.peg.1775 [g11] and g.2571.peg.1074 [g10].
- 11-methyl-3-oxo-dodecanoyl-ACP + H+ + NADPH ⇌ 11-methyl-3-hydroxy-dodecanoyl-ACP + NADP+ in the cytosol. 11-methyl-3-oxo-dodecanoyl-ACPNADP+ oxidoreductase (EC 1.1.1.100), encoded by g.2571.peg.1118 [g9].
- 11-methyl-3-hydroxy-dodecanoyl-ACP → 11-methyl-trans-dodec-2-enoyl-ACP + H2O in the cytosol. 11-methyl-3-hydroxy-dodecanoyl-ACP hydro-lyase (EC 4.2.1.59), encoded by Unknown [g8].
- 11-methyl-trans-dodec-2-enoyl-ACP + H+ + NADPH → 11-methyl-dodecanoyl-ACP + NADP+ in the cytosol. 11mtddec2eACP[c][e]:nad[c]P+ oxidoreductase (A-specific) (EC 1.3.1.10), encoded by Unknown [g8].
- 2-methylbutanoyl-ACP,2-methylbutyryl-ACP + H+ + Malonyl-[acyl-carrier protein] → 4-methyl-3-oxo-hexanoyl-ACP + acyl carrier protein + CO2 in the cytosol. 4-methyl-3-oxo-hexanoyl-ACPmalonyl-[acyl-carrier-protein] C-acyltransferase (decarboxylating) (EC 2.3.1.41), encoded by g.2571.peg.1074 [g10] and g.2571.peg.1775 [g11].
- 4-methyl-3-oxo-hexanoyl-ACP + H+ + NADPH ⇌ 4-methyl-3-hydroxy-hexanoyl-ACP + NADP+ in the cytosol. 4-methyl-3-oxo-hexanoyl-ACPNADP+ oxidoreductase (EC 1.1.1.100), encoded by g.2571.peg.1118 [g9].
- 4-methyl-3-hydroxy-hexanoyl-ACP → 4-methyl-trans-hex-2-enoyl-ACP + H2O in the cytosol. 4-methyl-3-hydroxy-hexanoyl-ACP hydro-lyase (EC 4.2.1.59), encoded by Unknown [g8].
- 4-methyl-trans-hex-2-enoyl-ACP + H+ + NADPH → 4-methyl-hexanoyl-ACP + NADP+ in the cytosol. 4mthex2eACP[c][e]:nad[c]P+ oxidoreductase (A-specific) (EC 1.3.1.10), encoded by Unknown [g8].
- 4-methyl-hexanoyl-ACP + H+ + Malonyl-[acyl-carrier protein] → 6-methyl-3-oxo-octanoyl-ACP + acyl carrier protein + CO2 in the cytosol. 4-methyl-hexanoyl-ACPmalonyl-[acyl-carrier-protein] C-acyltransferase (decarboxylating) (EC 2.3.1.41), encoded by g.2571.peg.1775 [g11] and g.2571.peg.1074 [g10].
- 6-methyl-3-oxo-octanoyl-ACP + H+ + NADPH ⇌ 6-methyl-3-hydroxy-octanoyl-ACP + NADP+ in the cytosol. 6-methyl-3-oxo-octanoyl-ACPNADP+ oxidoreductase (EC 1.1.1.100), encoded by g.2571.peg.1118 [g9].
- 6-methyl-3-hydroxy-octanoyl-ACP → 6-methyl-trans-oct-2-enoyl-ACP + H2O in the cytosol. 6-methyl-3-hydroxy-octanoyl-ACP hydro-lyase (EC 4.2.1.59), encoded by Unknown [g8].
- 6-methyl-trans-oct-2-enoyl-ACP + H+ + NADPH → 6-methyl-octanoyl-ACP + NADP+ in the cytosol. 6mtoct2eACP[c][e]:nad[c]P+ oxidoreductase (A-specific) (EC 1.3.1.10), encoded by Unknown [g8].
- 6-methyl-octanoyl-ACP + H+ + Malonyl-[acyl-carrier protein] → 8-methyl-3-oxo-decanoyl-ACP + acyl carrier protein + CO2 in the cytosol. 6-methyl-octanoyl-ACPmalonyl-[acyl-carrier-protein] C-acyltransferase (decarboxylating) (EC 2.3.1.41), encoded by g.2571.peg.1074 [g10] and g.2571.peg.1775 [g11].
- 8-methyl-3-oxo-decanoyl-ACP + H+ + NADPH ⇌ 8-methyl-3-hydroxy-decanoyl-ACP + NADP+ in the cytosol. 8-methyl-3-oxo-decanoyl-ACPNADP+ oxidoreductase (EC 1.1.1.100), encoded by g.2571.peg.1118 [g9].
- 8-methyl-3-hydroxy-decanoyl-ACP → 8-methyl-trans-dec-2-enoyl-ACP + H2O in the cytosol. 8-methyl-3-hydroxy-decanoyl-ACP hydro-lyase (EC 4.2.1.59), encoded by Unknown [g8].
- 8-methyl-trans-dec-2-enoyl-ACP + H+ + NADPH → 8-methyl-decanoyl-ACP + NADP+ in the cytosol. 8mtdec2eACP[c][e]:nad[c]P+ oxidoreductase (A-specific) (EC 1.3.1.10), encoded by Unknown [g8].
- 8-methyl-decanoyl-ACP + H+ + Malonyl-[acyl-carrier protein] → 10-methyl-3-oxo-dodecanoyl-ACP + acyl carrier protein + CO2 in the cytosol. 8-methyl-decanoyl-ACPmalonyl-[acyl-carrier-protein] C-acyltransferase (decarboxylating) (EC 2.3.1.41), encoded by g.2571.peg.1074 [g10] and g.2571.peg.1775 [g11].
- 10-methyl-3-oxo-dodecanoyl-ACP + H+ + NADPH ⇌ 10-methyl-3-hydroxy-dodecanoyl-ACP + NADP+ in the cytosol. 10-methyl-3-oxo-dodecanoyl-ACPNADP+ oxidoreductase (EC 1.1.1.100), encoded by g.2571.peg.1118 [g9].
- 4-methyl-pentanoyl-ACP + H+ + Malonyl-[acyl-carrier protein] → 6-methyl-3-oxo-heptanoyl-ACP + acyl carrier protein + CO2 in the cytosol. 4-methyl-pentanoyl-ACPmalonyl-[acyl-carrier-protein] C-acyltransferase (decarboxylating) (EC 2.3.1.41), encoded by g.2571.peg.1775 [g11] and g.2571.peg.1074 [g10].
- 6-methyl-3-oxo-heptanoyl-ACP + H+ + NADPH ⇌ 6-methyl-3-hydroxy-heptanoyl-ACP + NADP+ in the cytosol. 6-methyl-3-oxo-heptanoyl-ACPNADP+ oxidoreductase (EC 1.1.1.100), encoded by g.2571.peg.1118 [g9].
- 6-methyl-heptanoyl-ACP + H+ + Malonyl-[acyl-carrier protein] → 8-methyl-3-oxo-nonanoyl-ACP + acyl carrier protein + CO2 in the cytosol. 6-methyl-heptanoyl-ACPmalonyl-[acyl-carrier-protein] C-acyltransferase (decarboxylating) (EC 2.3.1.41), encoded by g.2571.peg.1074 [g10] and g.2571.peg.1775 [g11].
- 8-methyl-3-oxo-nonanoyl-ACP + H+ + NADPH ⇌ 8-methyl-3-hydroxy-nonanoyl-ACP + NADP+ in the cytosol. 8-methyl-3-oxo-nonanoyl-ACPNADP+ oxidoreductase (EC 1.1.1.100), encoded by g.2571.peg.1118 [g9].
- 8-methyl-nonanoyl-ACP + H+ + Malonyl-[acyl-carrier protein] → 10-methyl-3-oxo-undecanoyl-ACP + acyl carrier protein + CO2 in the cytosol. 8-methyl-nonanoyl-ACPmalonyl-[acyl-carrier-protein] C-acyltransferase (decarboxylating) (EC 2.3.1.41), encoded by g.2571.peg.1775 [g11] and g.2571.peg.1074 [g10].
- 10-methyl-3-oxo-undecanoyl-ACP + H+ + NADPH ⇌ 10-methyl-3-hydroxy-undecanoyl-ACP + NADP+ in the cytosol. 10-methyl-3-oxo-undecanoyl-ACPNADP+ oxidoreductase (EC 1.1.1.100), encoded by g.2571.peg.1118 [g9].
- 2 H+ + Malonyl-[acyl-carrier protein] + Myristoyl-ACP (n-C14:0ACP) + NADPH → R-3-hydroxypalmitoyl-[acyl-carrier protein] + acyl carrier protein + CO2 + NADP+ in the cytosol. 3-hydroxy-palmetoyl-ACP synthesis (EC 2.3.1.41), no gene assigned.